Metabolic pathways - Plantactinospora sp. BC1 (part 2 of 9)
KEGG pathway plab01100
Organism: Plantactinospora sp. BC1 (Prokaryotes > Bacteria > Actinomycetota > Plantactinospora)
Genes are placed on KEGG's reference pathway by orthology. The organism may not use every step.

Gluconeogenesis, oxaloacetate => fructose-6P (module M00003, complete in this genome)
6) D-Glyceraldehyde 3-phosphate <=> Glycerone phosphate. Reaction R01015 (C6361_24555), as in step 5 of module M00001.
7) Glycerone phosphate + D-Glyceraldehyde 3-phosphate <=> D-Fructose 1,6-bisphosphate. Reaction R01068 (C6361_21635, C6361_32470), as in step 4 of module M00001.
8) D-Fructose 1,6-bisphosphate <=> D-Fructose 6-phosphate. D-Fructose 1,6-bisphosphate + H2O <=> D-Fructose 6-phosphate + Orthophosphate (R00762, EC 3.1.3.11). Catalysed by fructose-1,6-bisphosphatase II: glpX (C6361_35340).

Deoxyribonucleotide biosynthesis, ADP/GDP/CDP/UDP => dATP/dGTP/dCTP/dUTP (module M00053, complete in this genome)
1) ADP <=> dADP. dADP + Thioredoxin disulfide + H2O <=> Thioredoxin + ADP (R02017, EC 1.17.4.1). Catalysed by ribonucleoside-diphosphate reductase alpha chain: C6361_07255, C6361_15390; ribonucleoside-diphosphate reductase beta chain: C6361_07250.
2) dADP <=> dATP. ATP + dADP <=> ADP + dATP (R01137, EC 2.7.4.6). Catalysed by nucleoside-diphosphate kinase: C6361_25945, C6361_31845.
3) New starting compound: GDP <=> dGDP. dGDP + Thioredoxin disulfide + H2O <=> GDP + Thioredoxin (R02019, EC 1.17.4.1). Catalysed by ribonucleoside-diphosphate reductase alpha chain: C6361_07255, C6361_15390; ribonucleoside-diphosphate reductase beta chain: C6361_07250.
4) dGDP <=> dGTP. ATP + dGDP <=> ADP + dGTP (R01857, EC 2.7.4.6). Catalysed by nucleoside-diphosphate kinase: C6361_25945, C6361_31845.
5) New starting compound: CDP <=> dCDP. dCDP + Thioredoxin disulfide + H2O <=> Thioredoxin + CDP (R02024, EC 1.17.4.1). Catalysed by ribonucleoside-diphosphate reductase alpha chain: C6361_07255, C6361_15390; ribonucleoside-diphosphate reductase beta chain: C6361_07250.
6) dCDP <=> dCTP. ATP + dCDP <=> ADP + dCTP (R02326, EC 2.7.4.6). Catalysed by nucleoside-diphosphate kinase: C6361_25945, C6361_31845.
7) New starting compound: UDP <=> dUDP. dUDP + Thioredoxin disulfide + H2O <=> Thioredoxin + UDP (R02018, EC 1.17.4.1). Catalysed by ribonucleoside-diphosphate reductase alpha chain: C6361_07255, C6361_15390; ribonucleoside-diphosphate reductase beta chain: C6361_07250.
8) dUDP <=> dUTP. ATP + dUDP <=> ADP + dUTP (R02331, EC 2.7.4.6). Catalysed by nucleoside-diphosphate kinase: C6361_25945, C6361_31845.

Pyrimidine deoxyribonucleotide biosynthesis, UDP => dTTP (module M00938, complete in this genome)
1) UDP <=> dUDP. Reaction R02018 (C6361_07255, C6361_15390, C6361_07250), as in step 7 of module M00053.
2) dUDP <=> dUTP. Reaction R02331 (C6361_25945, C6361_31845), as in step 8 of module M00053.
3) dUTP <=> dUMP. dUTP + H2O <=> dUMP + Diphosphate (R02100, EC 3.6.1.23). Catalysed by dUTP diphosphatase: C6361_15190.
4) dUMP <=> dTMP. dUMP + 5,10-Methylenetetrahydrofolate <=> Dihydrofolate + dTMP (R02101, EC 2.1.1.45). Catalysed by thymidylate synthase: C6361_12815. Alternatively: 5,10-Methylenetetrahydrofolate + dUMP + NADPH + H+ <=> Tetrahydrofolate + dTMP + NADP+ (R06613, EC 2.1.1.148). Catalysed by thymidylate synthase (FAD): thyX (C6361_15745).
5) dTMP <=> dTDP. ATP + dTMP <=> ADP + dTDP (R02094, EC 2.7.4.9). Catalysed by dTMP kinase: C6361_19205.
6) dTDP <=> dTTP. ATP + dTDP <=> ADP + dTTP (R02093, EC 2.7.4.6). Catalysed by nucleoside-diphosphate kinase: C6361_25945, C6361_31845.

UDP-MurNAc biosynthesis, Fru-6P => UDP-MurNAc (module M00995, complete in this genome)
1) D-Fructose 6-phosphate <=> D-Glucosamine 6-phosphate. L-Glutamine + D-Fructose 6-phosphate <=> L-Glutamate + D-Glucosamine 6-phosphate (R00768, EC 2.6.1.16). Catalysed by glutamine---fructose-6-phosphate transaminase (isomerizing): C6361_14440, glmS (C6361_32875).
2) D-Glucosamine 6-phosphate <=> alpha-D-Glucosamine 1-phosphate. alpha-D-Glucosamine 1-phosphate <=> D-Glucosamine 6-phosphate (R02060, EC 5.4.2.10). Catalysed by phosphoglucosamine mutase: C6361_32845.
3) alpha-D-Glucosamine 1-phosphate <=> N-Acetyl-alpha-D-glucosamine 1-phosphate. Acetyl-CoA + alpha-D-Glucosamine 1-phosphate <=> CoA + N-Acetyl-alpha-D-glucosamine 1-phosphate (R05332, EC 2.3.1.157). Catalysed by bifunctional UDP-N-acetylglucosamine pyrophosphorylase / glucosamine-1-phosphate N-acetyltransferase: glmU (C6361_12305).
4) N-Acetyl-alpha-D-glucosamine 1-phosphate <=> UDP-N-acetyl-alpha-D-glucosamine. UTP + N-Acetyl-alpha-D-glucosamine 1-phosphate <=> Diphosphate + UDP-N-acetyl-alpha-D-glucosamine (R00416, EC 2.7.7.23). Catalysed by bifunctional UDP-N-acetylglucosamine pyrophosphorylase / glucosamine-1-phosphate N-acetyltransferase: glmU.
5) UDP-N-acetyl-alpha-D-glucosamine <=> UDP-N-acetyl-3-(1-carboxyvinyl)-D-glucosamine. Phosphoenolpyruvate + UDP-N-acetyl-alpha-D-glucosamine <=> UDP-N-acetyl-3-(1-carboxyvinyl)-D-glucosamine + Orthophosphate (R00660, EC 2.5.1.7). Catalysed by UDP-N-acetylglucosamine 1-carboxyvinyltransferase: murA (C6361_20715), murA (C6361_35040).
6) UDP-N-acetyl-3-(1-carboxyvinyl)-D-glucosamine <=> UDP-N-acetylmuramate. UDP-N-acetylmuramate + NAD+ <=> UDP-N-acetyl-3-(1-carboxyvinyl)-D-glucosamine + NADH + H+ (R03191, EC 1.3.1.98). Catalysed by UDP-N-acetylmuramate dehydrogenase: C6361_11440. Alternatively: UDP-N-acetylmuramate + NADP+ <=> UDP-N-acetyl-3-(1-carboxyvinyl)-D-glucosamine + NADPH + H+ (R03192, EC 1.3.1.98). Catalysed by UDP-N-acetylmuramate dehydrogenase: C6361_11440.

Glyoxylate cycle (module M00012, complete in this genome)
1) Acetyl-CoA + Oxaloacetate <=> Citrate. Reaction R00351 (C6361_02505, C6361_08455, C6361_19585, C6361_21480), as in step 1 of module M00009.
2) Citrate <=> cis-Aconitate. Reaction R01325 (acnA), as in step 2 of module M00009.
3) cis-Aconitate <=> Isocitrate. Reaction R01900 (acnA), as in step 2 of module M00009.
4) Isocitrate <=> Glyoxylate. Isocitrate <=> Succinate + Glyoxylate (R00479, EC 4.1.3.1). Catalysed by isocitrate/methylisocitrate lyase: C6361_22235.
5) Acetyl-CoA + Glyoxylate <=> (S)-Malate. (S)-Malate + CoA <=> Acetyl-CoA + H2O + Glyoxylate (R00472, EC 2.3.3.9). Catalysed by malate synthase: C6361_13230, C6361_22240.
6) (S)-Malate <=> Oxaloacetate. Reaction R00342 (mdh), as in step 10 of module M00009.

Threonine biosynthesis, aspartate => homoserine => threonine (module M00018, complete in this genome)
1) L-Aspartate <=> 4-Phospho-L-aspartate. Reaction R00480 (C6361_09835), as in step 1 of module M00016.
2) 4-Phospho-L-aspartate <=> L-Aspartate 4-semialdehyde. Reaction R02291 (C6361_09840, C6361_30980), as in step 2 of module M00016.
3) L-Aspartate 4-semialdehyde <=> L-Homoserine. L-Homoserine + NAD+ <=> L-Aspartate 4-semialdehyde + NADH + H+ (R01773, EC 1.1.1.3). Catalysed by homoserine dehydrogenase: C6361_20505. Alternatively: L-Homoserine + NADP+ <=> L-Aspartate 4-semialdehyde + NADPH + H+ (R01775, EC 1.1.1.3). Catalysed by homoserine dehydrogenase: C6361_20505.
4) L-Homoserine <=> O-Phospho-L-homoserine. ATP + L-Homoserine <=> ADP + O-Phospho-L-homoserine (R01771, EC 2.7.1.39). Catalysed by homoserine kinase: C6361_20540.
5) O-Phospho-L-homoserine <=> L-Threonine. O-Phospho-L-homoserine + H2O <=> L-Threonine + Orthophosphate (R01466, EC 4.2.3.1). Catalysed by threonine synthase: C6361_04310, C6361_07595, C6361_11040, C6361_13175, C6361_20510.

Lycopene biosynthesis, geranylgeranyl-PP => lycopene (module M00097, complete in this genome)
1) Geranylgeranyl diphosphate <=> Prephytoene diphosphate. 2 Geranylgeranyl diphosphate <=> Diphosphate + Prephytoene diphosphate (R02065, EC 2.5.1.32). Catalysed by 15-cis-phytoene synthase: hpnD (C6361_04790), C6361_32170.
2) Prephytoene diphosphate <=> 15-cis-Phytoene. Prephytoene diphosphate <=> Diphosphate + 15-cis-Phytoene (R04218, EC 2.5.1.32). Catalysed by 15-cis-phytoene synthase: hpnD, C6361_32170.
3) 15-cis-Phytoene <=> 15,9'-dicis-Phytofluene. Reaction R09653. No gene is listed for this step.
4) 15,9'-dicis-Phytofluene <=> 9,15,9'-tricis-zeta-Carotene. Reaction R09654. No gene is listed for this step.
5) 9,15,9'-tricis-zeta-Carotene <=> 9,9'-dicis-zeta-Carotene. Reaction R09655. No gene is listed for this step.
6) 9,9'-dicis-zeta-Carotene <=> 7,9,9'-tricis-Neurosporene. Reaction R09656. No gene is listed for this step.
7) 7,9,9'-tricis-Neurosporene <=> 7,9,7',9'-tetracis-Lycopene. Reaction R09658. No gene is listed for this step.
8) 7,9,7',9'-tetracis-Lycopene <=> Lycopene. Reaction R07512. No gene is listed for this step.
9) From the product of step 2: 15-cis-Phytoene <=> all-trans-Phytofluene. 15-cis-Phytoene + Acceptor <=> all-trans-Phytofluene + Reduced acceptor (R09692, EC 1.3.99.28, 1.3.99.29, 1.3.99.31). Catalysed by phytoene desaturase: C6361_32175.
10) all-trans-Phytofluene <=> all-trans-zeta-Carotene. all-trans-Phytofluene + Acceptor <=> all-trans-zeta-Carotene + Reduced acceptor (R04787, EC 1.3.99.28, 1.3.99.29, 1.3.99.31). Catalysed by phytoene desaturase: C6361_32175.
11) all-trans-zeta-Carotene <=> all-trans-Neurosporene. all-trans-zeta-Carotene + Reduced acceptor + Oxygen <=> all-trans-Neurosporene + 2 H2O + Acceptor (R04798, EC 1.3.99.26, 1.3.99.28, 1.3.99.31). Catalysed by phytoene desaturase: C6361_32175.
12) all-trans-Neurosporene <=> Lycopene. all-trans-Neurosporene + Reduced acceptor + Oxygen <=> Lycopene + Acceptor + 2 H2O (R04800, EC 1.3.99.26, 1.3.99.31). Catalysed by phytoene desaturase: C6361_32175.

Purine degradation, xanthine => urea (module M00546, complete in this genome)
1) Xanthine <=> Urate. Xanthine + NAD+ + H2O <=> Urate + NADH + H+ (R02103, EC 1.17.1.4). Catalysed by xanthine dehydrogenase YagR molybdenum-binding subunit: C6361_05315, C6361_05975, C6361_18345, C6361_23085, C6361_28310; xanthine dehydrogenase YagS FAD-binding subunit: C6361_05310, C6361_05690, C6361_05970, C6361_18350, C6361_28305; xanthine dehydrogenase YagT iron-sulfur-binding subunit: C6361_05305, C6361_05685, C6361_05965, C6361_18355, C6361_28300.
2) Urate <=> 5-Hydroxyisourate. Urate + Oxygen + H2O <=> 5-Hydroxyisourate + Hydrogen peroxide (R02106, EC 1.7.3.3). Catalysed by urate oxidase: pucL (C6361_23935).
3) 5-Hydroxyisourate <=> 5-Hydroxy-2-oxo-4-ureido-2,5-dihydro-1H-imidazole-5-carboxylate. 5-Hydroxyisourate + H2O <=> 5-Hydroxy-2-oxo-4-ureido-2,5-dihydro-1H-imidazole-5-carboxylate (R06601, EC 3.5.2.17). Catalysed by 5-hydroxyisourate hydrolase: uraH (C6361_23940).
4) 5-Hydroxy-2-oxo-4-ureido-2,5-dihydro-1H-imidazole-5-carboxylate <=> (S)-Allantoin. 5-Hydroxy-2-oxo-4-ureido-2,5-dihydro-1H-imidazole-5-carboxylate <=> (S)-Allantoin + CO2 (R06604, EC 4.1.1.97). Catalysed by 2-oxo-4-hydroxy-4-carboxy-5-ureidoimidazoline decarboxylase: uraD (C6361_23945).
5) (S)-Allantoin <=> Allantoate. (S)-Allantoin + H2O <=> Allantoate (R02425, EC 3.5.2.5). Catalysed by allantoinase: allB (C6361_23905).
6) Allantoate <=> Urea. Allantoate + H2O <=> (S)-Ureidoglycolate + Urea (R02422, EC 3.5.3.4). Catalysed by allantoicase: C6361_23900.

Adenine ribonucleotide degradation, AMP => Urate (module M00958, complete in this genome)
1) AMP <=> IMP. Reaction R00181. No gene is listed for this step.
2) IMP <=> Inosine. IMP + H2O <=> Inosine + Orthophosphate (R01126, EC 3.1.3.5). Catalysed by 5'-nucleotidase: C6361_35820; 5'-nucleotidase: C6361_25010; 5'/3'-nucleotidase: C6361_33920.
3) From the substrate of step 1: AMP <=> Adenosine. AMP + H2O <=> Adenosine + Orthophosphate (R00183, EC 3.1.3.5). Catalysed by 5'-nucleotidase: C6361_35820; 5'-nucleotidase: C6361_25010; 5'/3'-nucleotidase: C6361_33920.
4) Adenosine <=> Inosine. Adenosine + H2O <=> Inosine + Ammonia (R01560, EC 3.5.4.4). Catalysed by adenosine deaminase: C6361_12515, add (C6361_35745).
5) Inosine <=> Hypoxanthine. Inosine + Orthophosphate <=> Hypoxanthine + alpha-D-Ribose 1-phosphate (R01863, EC 2.4.2.1). Catalysed by purine-nucleoside phosphorylase: deoD (C6361_09625).
6) Hypoxanthine <=> Xanthine. Hypoxanthine + NAD+ + H2O <=> Xanthine + NADH + H+ (R01768, EC 1.17.1.4). Catalysed by xanthine dehydrogenase YagR molybdenum-binding subunit: C6361_05315, C6361_05975, C6361_18345, C6361_23085, C6361_28310; xanthine dehydrogenase YagS FAD-binding subunit: C6361_05310, C6361_05690, C6361_05970, C6361_18350, C6361_28305; xanthine dehydrogenase YagT iron-sulfur-binding subunit: C6361_05305, C6361_05685, C6361_05965, C6361_18355, C6361_28300.
7) Xanthine <=> Urate. Reaction R02103 (C6361_05315, C6361_05975, C6361_18345, C6361_23085, C6361_28310, C6361_05310, C6361_05690, C6361_05970, C6361_18350, C6361_28305, C6361_05305, C6361_05685, C6361_05965, C6361_18355, C6361_28300), as in step 1 of module M00546.

Menaquinone biosynthesis, futalosine pathway (module M00930, complete in this genome)
1) Chorismate <=> 3-[(1-Carboxyvinyl)oxy]benzoate. Chorismate <=> 3-[(1-Carboxyvinyl)oxy]benzoate + H2O (R10666, EC 4.2.1.151). Catalysed by chorismate dehydratase: C6361_18815.
2) 3-[(1-Carboxyvinyl)oxy]benzoate <=> 6-Amino-6-deoxyfutalosine. S-Adenosyl-L-methionine + 3-[(1-Carboxyvinyl)oxy]benzoate + H2O <=> 6-Amino-6-deoxyfutalosine + L-Methionine + HCO3- (R10667, EC 2.5.1.120). Catalysed by aminodeoxyfutalosine synthase: C6361_18685.
3) 6-Amino-6-deoxyfutalosine <=> Futalosine. 6-Amino-6-deoxyfutalosine + H2O <=> Futalosine + Ammonia (R10695, EC 3.5.4.40). Catalysed by aminodeoxyfutalosine deaminase: C6361_23640.
4) Futalosine <=> Dehypoxanthine futalosine. Futalosine + H2O <=> Dehypoxanthine futalosine + Hypoxanthine (R08587, EC 3.2.2.26). Catalysed by futalosine hydrolase: C6361_19520.
5) Dehypoxanthine futalosine <=> Cyclic dehypoxanthine futalosine. Dehypoxanthine futalosine + S-Adenosyl-L-methionine <=> Cyclic dehypoxanthine futalosine + 5'-Deoxyadenosine + L-Methionine (R08588, EC 1.21.98.1). Catalysed by cyclic dehypoxanthinyl futalosine synthase: mqnC (C6361_18860).
6) Cyclic dehypoxanthine futalosine <=> 1,4-Dihydroxy-6-naphthoate. Cyclic dehypoxanthine futalosine <=> 1,4-Dihydroxy-6-naphthoate + Glycerone (R08589, EC 4.1.99.29). Catalysed by 5,8-dihydroxy-2-naphthoate synthase: C6361_19505.

Ornithine-ammonia cycle (module M00978, complete in this genome)
1) Ammonia <=> L-Glutamine. ATP + L-Glutamate + Ammonia <=> ADP + Orthophosphate + L-Glutamine (R00253, EC 6.3.1.2). Catalysed by glutamine synthetase: C6361_16055, glnA (C6361_33435), glnA (C6361_33535).
2) L-Glutamine <=> Carbamoyl phosphate. 2 ATP + L-Glutamine + HCO3- + H2O <=> 2 ADP + Orthophosphate + L-Glutamate + Carbamoyl phosphate (R00575, EC 6.3.5.5). Catalysed by carbamoyl-phosphate synthase large subunit: carB (C6361_23155); carbamoyl-phosphate synthase small subunit: C6361_23160.
3) Carbamoyl phosphate <=> L-Citrulline. Carbamoyl phosphate + L-Ornithine <=> Orthophosphate + L-Citrulline (R01398, EC 2.1.3.3). Catalysed by ornithine carbamoyltransferase: C6361_04215, C6361_09400, argF (C6361_22810).
4) L-Citrulline <=> N-(L-Arginino)succinate. ATP + L-Citrulline + L-Aspartate <=> AMP + Diphosphate + N-(L-Arginino)succinate (R01954, EC 6.3.4.5). Catalysed by argininosuccinate synthase: C6361_22800.
5) N-(L-Arginino)succinate <=> L-Arginine. N-(L-Arginino)succinate <=> Fumarate + L-Arginine (R01086, EC 4.3.2.1). Catalysed by argininosuccinate lyase: C6361_14590, argH (C6361_22795).
6) L-Arginine <=> CO2 + Ammonia. L-Arginine + 2 H2O <=> L-Ornithine + CO2 + 2 Ammonia (R13308, EC 3.5.3.27). Catalysed by arginine dihydrolase: C6361_14205, C6361_18105.

Ornithine biosynthesis, glutamate => ornithine (module M00028, complete in this genome)
1) L-Glutamate <=> N-Acetyl-L-glutamate. Acetyl-CoA + L-Glutamate <=> CoA + N-Acetyl-L-glutamate (R00259, EC 2.3.1.1). Catalysed by amino-acid N-acetyltransferase: C6361_33380; glutamate N-acetyltransferase / amino-acid N-acetyltransferase: C6361_22825; N-acetylglutamate synthase: C6361_36060.
2) N-Acetyl-L-glutamate <=> N-Acetyl-L-glutamate 5-phosphate. ATP + N-Acetyl-L-glutamate <=> ADP + N-Acetyl-L-glutamate 5-phosphate (R02649, EC 2.7.2.8). Catalysed by acetylglutamate kinase: argB (C6361_22820).
3) N-Acetyl-L-glutamate 5-phosphate <=> N-Acetyl-L-glutamate 5-semialdehyde. N-Acetyl-L-glutamate 5-semialdehyde + Orthophosphate + NADP+ <=> N-Acetyl-L-glutamate 5-phosphate + NADPH + H+ (R03443, EC 1.2.1.38). Catalysed by N-acetyl-gamma-glutamyl-phosphate reductase: C6361_22830.
4) N-Acetyl-L-glutamate 5-semialdehyde <=> N-Acetylornithine. N-Acetylornithine + 2-Oxoglutarate <=> N-Acetyl-L-glutamate 5-semialdehyde + L-Glutamate (R02283, EC 2.6.1.11). Catalysed by acetylornithine/N-succinyldiaminopimelate aminotransferase: C6361_22815.
5) N-Acetylornithine <=> L-Ornithine. N-Acetylornithine + L-Glutamate <=> L-Ornithine + N-Acetyl-L-glutamate (R02282, EC 2.3.1.35). Catalysed by glutamate N-acetyltransferase / amino-acid N-acetyltransferase: C6361_22825.

Guanine ribonucleotide biosynthesis, IMP => GDP,GTP (module M00050, complete in this genome)
1) IMP <=> Xanthosine 5'-phosphate. IMP + NAD+ + H2O <=> Xanthosine 5'-phosphate + NADH + H+ (R01130, EC 1.1.1.205). Catalysed by IMP dehydrogenase: C6361_33030, C6361_33035.
2) Xanthosine 5'-phosphate <=> GMP. ATP + Xanthosine 5'-phosphate + Ammonia <=> AMP + Diphosphate + GMP (R01230, EC 6.3.5.2). Catalysed by GMP synthase (glutamine-hydrolysing): C6361_33065. Alternatively: ATP + Xanthosine 5'-phosphate + L-Glutamine + H2O <=> AMP + Diphosphate + GMP + L-Glutamate (R01231, EC 6.3.5.2). Catalysed by GMP synthase (glutamine-hydrolysing): C6361_33065.
3) GMP <=> GDP. ATP + GMP <=> ADP + GDP (R00332, EC 2.7.4.8). Catalysed by guanylate kinase: C6361_23130.
4) GDP <=> GTP. ATP + GDP <=> ADP + GTP (R00330, EC 2.7.4.6). Catalysed by nucleoside-diphosphate kinase: C6361_25945, C6361_31845.

Glucuronate degradation, glucuronate => pyruvate + glyceraldehyde-3P (module M00061, complete in this genome)
1) D-Glucuronate <=> D-Fructuronate (R01482, EC 5.3.1.12). Catalysed by glucuronate isomerase: C6361_10590.
2) D-Fructuronate <=> D-Mannonate. D-Mannonate + NAD+ <=> D-Fructuronate + NADH + H+ (R02454, EC 1.1.1.57). Catalysed by fructuronate reductase: C6361_10600.
3) D-Mannonate <=> 2-Dehydro-3-deoxy-D-gluconate. D-Mannonate <=> 2-Dehydro-3-deoxy-D-gluconate + H2O (R05606, EC 4.2.1.8). Catalysed by mannonate dehydratase: C6361_22600.
4) 2-Dehydro-3-deoxy-D-gluconate <=> 2-Dehydro-3-deoxy-6-phospho-D-gluconate. ATP + 2-Dehydro-3-deoxy-D-gluconate <=> ADP + 2-Dehydro-3-deoxy-6-phospho-D-gluconate (R01541, EC 2.7.1.45). Catalysed by 2-dehydro-3-deoxygluconokinase: C6361_05750, C6361_13140.
5) 2-Dehydro-3-deoxy-6-phospho-D-gluconate <=> Pyruvate + D-Glyceraldehyde 3-phosphate. 2-Dehydro-3-deoxy-6-phospho-D-gluconate <=> D-Glyceraldehyde 3-phosphate + Pyruvate (R05605, EC 4.1.2.14). Catalysed by 2-dehydro-3-deoxyphosphogluconate aldolase / (4S)-4-hydroxy-2-oxoglutarate aldolase: C6361_05740, C6361_13145, C6361_28610.

NAD biosynthesis, aspartate => quinolinate => NAD (module M00115, complete in this genome)
1) L-Aspartate <=> Iminoaspartate. L-Aspartate + Oxygen <=> Iminoaspartate + Hydrogen peroxide (R00481, EC 1.4.3.16). Catalysed by L-aspartate oxidase: C6361_10260.
2) Iminoaspartate <=> Quinolinate. Quinolinate + 2 H2O + Orthophosphate <=> Iminoaspartate + Glycerone phosphate (R04292, EC 2.5.1.72). Catalysed by quinolinate synthase: C6361_35035.
3) Quinolinate <=> Nicotinate D-ribonucleotide. Nicotinate D-ribonucleotide + Diphosphate + CO2 <=> Quinolinate + 5-Phospho-alpha-D-ribose 1-diphosphate (R03348, EC 2.4.2.19). Catalysed by nicotinate-nucleotide pyrophosphorylase (carboxylating): nadC (C6361_10265).
4) Nicotinate D-ribonucleotide <=> Deamino-NAD+. ATP + Nicotinate D-ribonucleotide <=> Diphosphate + Deamino-NAD+ (R03005, EC 2.7.7.1, 2.7.7.18). Catalysed by nicotinate-nucleotide adenylyltransferase: C6361_31750; HTH-type transcriptional regulator, transcriptional repressor of NAD biosynthesis genes: C6361_24265.
5) Deamino-NAD+ <=> NAD+. ATP + Deamino-NAD+ + L-Glutamine + H2O <=> AMP + Diphosphate + NAD+ + L-Glutamate (R00257, EC 6.3.5.1). Catalysed by NAD+ synthase (glutamine-hydrolysing): C6361_33540.

Pantothenate biosynthesis, valine/L-aspartate => pantothenate (module M00119, complete in this genome)
1) L-Valine <=> 3-Methyl-2-oxobutanoic acid. Reaction R01214 (C6361_25350), as in step 5 of module M00019.
2) 3-Methyl-2-oxobutanoic acid <=> 2-Dehydropantoate. 5,10-Methylenetetrahydrofolate + 3-Methyl-2-oxobutanoic acid + H2O <=> Tetrahydrofolate + 2-Dehydropantoate (R01226, EC 2.1.2.11). Catalysed by 3-methyl-2-oxobutanoate hydroxymethyltransferase: panB (C6361_33545).
3) 2-Dehydropantoate <=> (R)-Pantoate. (R)-Pantoate + NADP+ <=> 2-Dehydropantoate + NADPH + H+ (R02472, EC 1.1.1.169). Catalysed by 2-dehydropantoate 2-reductase: C6361_08970, C6361_35220.
4) New starting compound: L-Aspartate <=> beta-Alanine. L-Aspartate <=> beta-Alanine + CO2 (R00489, EC 4.1.1.11). Catalysed by aspartate 1-decarboxylase: C6361_04275, C6361_10250.
5) (R)-Pantoate + beta-Alanine <=> Pantothenate. ATP + (R)-Pantoate + beta-Alanine <=> AMP + Diphosphate + Pantothenate (R02473, EC 6.3.2.1). Catalysed by pantoate--beta-alanine ligase: C6361_10245.

Coenzyme A biosynthesis, pantothenate => CoA (module M00120, complete in this genome)
1) Pantothenate <=> D-4'-Phosphopantothenate. ATP + Pantothenate <=> ADP + D-4'-Phosphopantothenate (R03018, EC 2.7.1.33). Catalysed by type III pantothenate kinase: C6361_10270.
2) D-4'-Phosphopantothenate <=> (R)-4'-Phosphopantothenoyl-L-cysteine. CTP + D-4'-Phosphopantothenate + L-Cysteine <=> CMP + Diphosphate + (R)-4'-Phosphopantothenoyl-L-cysteine (R04231, EC 6.3.2.5). Catalysed by phosphopantothenoylcysteine decarboxylase / phosphopantothenate---cysteine ligase: coaBC (C6361_23120).
3) (R)-4'-Phosphopantothenoyl-L-cysteine <=> Pantetheine 4'-phosphate. (R)-4'-Phosphopantothenoyl-L-cysteine <=> Pantetheine 4'-phosphate + CO2 (R03269, EC 4.1.1.36). Catalysed by phosphopantothenoylcysteine decarboxylase / phosphopantothenate---cysteine ligase: coaBC.
4) Pantetheine 4'-phosphate <=> Dephospho-CoA. ATP + Pantetheine 4'-phosphate <=> Diphosphate + Dephospho-CoA (R03035, EC 2.7.7.3). Catalysed by pantetheine-phosphate adenylyltransferase: C6361_16520.
5) Dephospho-CoA <=> CoA. ATP + Dephospho-CoA <=> ADP + CoA (R00130, EC 2.7.1.24). Catalysed by dephospho-CoA kinase: C6361_24235.

Biotin biosynthesis, pimeloyl-ACP/CoA => biotin (module M00123, complete in this genome)
1) Pimeloyl-[acyl-carrier protein] <=> 8-Amino-7-oxononanoate. Pimeloyl-[acyl-carrier protein] + L-Alanine <=> 8-Amino-7-oxononanoate + Acyl-carrier protein + CO2 (R10124, EC 2.3.1.47). Catalysed by 8-amino-7-oxononanoate synthase: C6361_30160.
2) New starting compound: Pimeloyl-CoA <=> 8-Amino-7-oxononanoate. Pimeloyl-CoA + L-Alanine <=> 8-Amino-7-oxononanoate + CoA + CO2 (R03210, EC 2.3.1.47). Catalysed by 8-amino-7-oxononanoate synthase: C6361_30160.
3) 8-Amino-7-oxononanoate <=> 7,8-Diaminononanoate. S-Adenosyl-L-methionine + 8-Amino-7-oxononanoate <=> S-Adenosyl-4-methylthio-2-oxobutanoate + 7,8-Diaminononanoate (R03231, EC 2.6.1.62). Catalysed by adenosylmethionine---8-amino-7-oxononanoate aminotransferase: C6361_23145.
4) 7,8-Diaminononanoate <=> Dethiobiotin. ATP + 7,8-Diaminononanoate + CO2 <=> ADP + Orthophosphate + Dethiobiotin (R03182, EC 6.3.3.3). Catalysed by dethiobiotin synthetase: bioD (C6361_30155).
5) Dethiobiotin <=> Biotin. Dethiobiotin + Sulfur donor + 2 S-Adenosyl-L-methionine + 2 e- + 2 H+ <=> Biotin + 2 L-Methionine + 2 5'-Deoxyadenosine (R01078, EC 2.8.1.6). Catalysed by biotin synthase: C6361_30165.

GDP-D-Rha4N biosynthesis, Fru-6P => GDP-D-Rha4N (module M01006, complete in this genome)
1) D-Fructose 6-phosphate <=> D-Mannose 6-phosphate. D-Mannose 6-phosphate <=> D-Fructose 6-phosphate (R00772, EC 5.3.1.8). Catalysed by mannose-6-phosphate isomerase: manA (C6361_13795).
2) D-Mannose 6-phosphate <=> D-Mannose 1-phosphate (R01818, EC 5.4.2.8). Catalysed by phosphomannomutase: C6361_12610, C6361_13815.
3) D-Mannose 1-phosphate <=> GDP-mannose. GTP + D-Mannose 1-phosphate <=> Diphosphate + GDP-mannose (R00885, EC 2.7.7.13). Catalysed by mannose-1-phosphate guanylyltransferase: C6361_20360.
4) GDP-mannose <=> GDP-4-dehydro-6-deoxy-D-mannose. GDP-mannose <=> GDP-4-dehydro-6-deoxy-D-mannose + H2O (R00888, EC 4.2.1.47). Catalysed by GDPmannose 4,6-dehydratase: gmd (C6361_29175).
5) GDP-4-dehydro-6-deoxy-D-mannose <=> GDP-4-amino-4,6-dideoxy-alpha-D-mannose. GDP-4-amino-4,6-dideoxy-alpha-D-mannose + 2-Oxoglutarate <=> GDP-4-dehydro-6-deoxy-D-mannose + L-Glutamate (R10460, EC 2.6.1.102). Catalysed by perosamine synthetase: C6361_29165.

Adenine ribonucleotide biosynthesis, IMP => ADP,ATP (module M00049, complete in this genome)
1) IMP <=> N6-(1,2-Dicarboxyethyl)-AMP. GTP + IMP + L-Aspartate <=> GDP + Orthophosphate + N6-(1,2-Dicarboxyethyl)-AMP (R01135, EC 6.3.4.4). Catalysed by adenylosuccinate synthase: C6361_32445.
2) N6-(1,2-Dicarboxyethyl)-AMP <=> AMP. N6-(1,2-Dicarboxyethyl)-AMP <=> Fumarate + AMP (R01083, EC 4.3.2.2). Catalysed by adenylosuccinate lyase: C6361_32355.
3) AMP <=> ADP. ATP + AMP <=> 2 ADP (R00127, EC 2.7.4.3). Catalysed by adenylate kinase: C6361_26395.
4) ADP <=> ATP. ATP + NDP <=> ADP + Nucleoside triphosphate (R00331, EC 2.7.4.6). Catalysed by nucleoside-diphosphate kinase: C6361_25945, C6361_31845.

UDP-Glc biosynthesis, Glc => UDP-Glc (module M00549, complete in this genome)
1) alpha-D-Glucose <=> alpha-D-Glucose 6-phosphate. Reaction R01786 (C6361_08865, C6361_10835, C6361_13575, C6361_25190, C6361_34860), as in step 1 of module M00001. Alternatively: Reaction R02189 (C6361_27235), as in step 1 of module M00001.
2) alpha-D-Glucose 6-phosphate <=> D-Glucose 1-phosphate. D-Glucose 1-phosphate <=> alpha-D-Glucose 6-phosphate (R00959, EC 5.4.2.2). Catalysed by phosphoglucomutase: C6361_29110.
3) D-Glucose 1-phosphate <=> UDP-glucose. UTP + D-Glucose 1-phosphate <=> Diphosphate + UDP-glucose (R00289, EC 2.7.7.9). Catalysed by UTP--glucose-1-phosphate uridylyltransferase: C6361_12130.

Glycine cleavage system (module M00621, complete in this genome)
1) Glycine + Lipoylprotein <=> [Protein]-S8-aminomethyldihydrolipoyllysine + CO2 (R03425, EC 1.4.4.2). Catalysed by glycine cleavage system P protein (glycine dehydrogenase): C6361_03755.
2) [Protein]-S8-aminomethyldihydrolipoyllysine + Tetrahydrofolate <=> Dihydrolipoylprotein + 5,10-Methylenetetrahydrofolate + Ammonia (R04125, EC 2.1.2.10). Catalysed by glycine cleavage system T protein (aminomethyltransferase): gcvT (C6361_35110).
3) Dihydrolipoylprotein <=> Lipoylprotein. Dihydrolipoylprotein + NAD+ <=> Lipoylprotein + NADH + H+ (R03815, EC 1.8.1.4). Catalysed by dihydrolipoyl dehydrogenase: lpdA.
4) From the substrate of step 2: Glycine + Tetrahydrofolate <=> Ammonia + 5,10-Methylenetetrahydrofolate. Glycine + Tetrahydrofolate + NAD+ <=> 5,10-Methylenetetrahydrofolate + Ammonia + CO2 + NADH + H+ (R01221, EC 1.4.1.27). Catalysed by glycine cleavage system P protein (glycine dehydrogenase): C6361_03755; dihydrolipoyl dehydrogenase: lpdA; glycine cleavage system T protein (aminomethyltransferase): gcvT; glycine cleavage system H protein: gcvH (C6361_03845).

Galactose degradation, Leloir pathway, galactose => alpha-D-glucose-1P (module M00632, complete in this genome)
1) D-Galactose <=> alpha-D-Galactose (R10619, EC 5.1.3.3). Catalysed by aldose 1-epimerase: C6361_19600.
2) alpha-D-Galactose <=> alpha-D-Galactose 1-phosphate. ATP + alpha-D-Galactose <=> ADP + alpha-D-Galactose 1-phosphate (R01092, EC 2.7.1.6). Catalysed by galactokinase: galK (C6361_12380).
3) alpha-D-Galactose 1-phosphate + UDP-glucose <=> UDP-alpha-D-galactose + D-Glucose 1-phosphate. UDP-glucose + alpha-D-Galactose 1-phosphate <=> D-Glucose 1-phosphate + UDP-alpha-D-galactose (R00955, EC 2.7.7.12). Catalysed by UDPglucose--hexose-1-phosphate uridylyltransferase: galT (C6361_33260).
4) UDP-alpha-D-galactose <=> UDP-glucose. UDP-glucose <=> UDP-alpha-D-galactose (R00291, EC 5.1.3.2). Catalysed by UDP-glucose 4-epimerase: C6361_07075, C6361_08590, C6361_10780, C6361_11730, galE (C6361_12385), galE (C6361_15065), C6361_32105.

Leucine biosynthesis, 2-oxoisovalerate => 2-oxoisocaproate (module M00432, complete in this genome)
1) 3-Methyl-2-oxobutanoic acid + Acetyl-CoA <=> alpha-Isopropylmalate. alpha-Isopropylmalate + CoA <=> Acetyl-CoA + 3-Methyl-2-oxobutanoic acid + H2O (R01213, EC 2.3.3.13). Catalysed by 2-isopropylmalate synthase: leuA (C6361_09820), C6361_25335.
2) alpha-Isopropylmalate => (2R,3S)-3-Isopropylmalate. alpha-Isopropylmalate <=> 2-Isopropylmaleate + H2O (R03968, EC 4.2.1.33). Catalysed by 3-isopropylmalate/(R)-2-methylmalate dehydratase large subunit: leuC (C6361_25245); 3-isopropylmalate/(R)-2-methylmalate dehydratase small subunit: leuD (C6361_25240). Then: (2R,3S)-3-Isopropylmalate <=> 2-Isopropylmaleate + H2O (R04001, EC 4.2.1.33). Catalysed by 3-isopropylmalate/(R)-2-methylmalate dehydratase large subunit: leuC; 3-isopropylmalate/(R)-2-methylmalate dehydratase small subunit: leuD.
3) (2R,3S)-3-Isopropylmalate <=> 4-Methyl-2-oxopentanoate. (2R,3S)-3-Isopropylmalate + NAD+ <=> (2S)-2-Isopropyl-3-oxosuccinate + NADH + H+ (R04426, EC 1.1.1.85). Catalysed by 3-isopropylmalate dehydrogenase: C6361_25355. Then: 4-Methyl-2-oxopentanoate + CO2 <=> (2S)-2-Isopropyl-3-oxosuccinate (R01652). Non-enzymatic.

dTDP-L-Rha biosynthesis, Glc-1P => dTDP-L-Rha (module M00793, complete in this genome)
1) D-Glucose 1-phosphate <=> dTDP-glucose. dTTP + D-Glucose 1-phosphate <=> Diphosphate + dTDP-glucose (R02328, EC 2.7.7.24). Catalysed by glucose-1-phosphate thymidylyltransferase: rfbA (C6361_03185).
2) dTDP-glucose <=> dTDP-4-oxo-6-deoxy-D-glucose. dTDP-glucose <=> dTDP-4-oxo-6-deoxy-D-glucose + H2O (R06513, EC 4.2.1.46). Catalysed by dTDP-glucose 4,6-dehydratase: rfbB (C6361_03180), C6361_18255.
3) dTDP-4-oxo-6-deoxy-D-glucose <=> dTDP-4-dehydro-beta-L-rhamnose (R06514, EC 5.1.3.13). Catalysed by dTDP-4-dehydrorhamnose 3,5-epimerase: C6361_17480.
4) dTDP-4-dehydro-beta-L-rhamnose <=> dTDP-L-rhamnose. dTDP-L-rhamnose + NADP+ <=> dTDP-4-dehydro-beta-L-rhamnose + NADPH + H+ (R02777, EC 1.1.1.133). Catalysed by dTDP-4-dehydrorhamnose reductase: rfbD (C6361_03170).

Glycogen biosynthesis, glucose-1P => glycogen/starch (module M00854, complete in this genome)
1) D-Glucose 1-phosphate <=> UDP-glucose. Reaction R00289 (C6361_12130), as in step 3 of module M00549.
2) UDP-glucose <=> Amylose. UDP-glucose + Amylose <=> UDP + Amylose (R00292, EC 2.4.1.11). Catalysed by glycogen synthase: C6361_25155, C6361_29005, C6361_29010, C6361_32485.
3) From the substrate of step 1: D-Glucose 1-phosphate <=> ADP-glucose. ATP + D-Glucose 1-phosphate <=> Diphosphate + ADP-glucose (R00948, EC 2.7.7.27). Catalysed by glucose-1-phosphate adenylyltransferase: glgC (C6361_29105).
4) ADP-glucose <=> Amylose. Reaction R02421. No gene is listed for this step.
5) Amylose <=> Starch (R02110, EC 2.4.1.18). Catalysed by 1,4-alpha-glucan branching enzyme: C6361_29080.

Lipoic acid biosynthesis, plants and bacteria, octanoyl-ACP => dihydrolipoyl-E2/H (module M00881, complete in this genome)
1) Octanoyl-[acp] <=> [Lipoyl-carrier protein E2]-N6-octanoyl-L-lysine. Octanoyl-[acp] + Lipoyl-carrier protein E2 <=> [Lipoyl-carrier protein E2]-N6-octanoyl-L-lysine + Acyl-carrier protein (R12427, EC 2.3.1.181). Catalysed by lipoyl(octanoyl) transferase: C6361_35165.
